sedoheptulose bisphosphate bypass in an organism or community that the file does not name
Subsystem of TRUNC_050 (petemeng/metagenomics-best-practices), a genome-scale metabolic model of an organism or community that the file does not name. It holds 4 reactions and 1 gene.

1. D-fructose-1,6-bisphosphate D-glyceraldehyde-3-phosphate-lyase (glycerone-phosphate-forming) (rxn00786_c0), EC 4.1.2.13
   D-fructose-1,6-bisphosphate <-> Glycerone-phosphate + Glyceraldehyde3-phosphate  (cytosol)
   Genes: TRUNC_050__k141_55353_16

2. Sedoheptulose 1,7-bisphosphate D-glyceraldehyde-3-phosphate-lyase (rxn01334_c0), EC 4.1.2.13
   Sedoheptulose 1,7-bisphosphate <-> Glycerone-phosphate + D-Erythrose4-phosphate  (cytosol)
   Genes: TRUNC_050__k141_55353_16

3. D-Fructose 1-phosphate D-glyceraldehyde-3-phosphate-lyase (rxn01870_c0), EC 4.1.2.13
   D-fructose-1-phosphate <-> Glycerone-phosphate + D-Glyceraldehyde  (cytosol)
   Genes: TRUNC_050__k141_55353_16

4. beta-D-fructose-1,6-bisphosphate D-glyceraldehyde-3-phosphate-lyase (glycerone-phosphate-forming) (rxn15116_c0), EC 4.1.2.13
   1,6-di-O-phosphonato-beta-D-fructofuranose <-> Glycerone-phosphate + Glyceraldehyde3-phosphate  (cytosol)
   Genes: TRUNC_050__k141_55353_16